A KEGG organism pathway
Organism: Methylocystis sp. MJC1 (Prokaryotes > Bacteria > Alphaproteobacteria > Methylocystis)
Genes are placed on KEGG's reference pathway by orthology. The organism may not use every step.
Only part of this genome's gene assignments is listed here.

## Reaction sequence 1
1) Pyruvate => (S)-2-Acetolactate. (S)-2-Acetolactate + CO2 <=> 2 Pyruvate (R00226, EC 2.2.1.6). Catalysed by acetolactate synthase I/II/III large subunit: OGR47_06470, OGR47_18150; acetolactate synthase I/III small subunit: ilvN (OGR47_18145).
2) (S)-2-Acetolactate <=> 3-Hydroxy-3-methyl-2-oxobutanoic acid (R05071, EC 1.1.1.86). Catalysed by ketol-acid reductoisomerase: ilvC (OGR47_18135).
3) 3-Hydroxy-3-methyl-2-oxobutanoic acid => (R)-2,3-Dihydroxy-3-methylbutanoate. (R)-2,3-Dihydroxy-3-methylbutanoate + NADP+ <=> 3-Hydroxy-3-methyl-2-oxobutanoic acid + NADPH + H+ (R04440, EC 1.1.1.86). Catalysed by ketol-acid reductoisomerase: ilvC.
* Alternative to steps 2-3: (S)-2-Acetolactate => (R)-2,3-Dihydroxy-3-methylbutanoate. (R)-2,3-Dihydroxy-3-methylbutanoate + NADP+ <=> (S)-2-Acetolactate + NADPH + H+ (R04439, EC 1.1.1.86). Catalysed by ketol-acid reductoisomerase: ilvC.
4) (R)-2,3-Dihydroxy-3-methylbutanoate => 3-Methyl-2-oxobutanoic acid. (R)-2,3-Dihydroxy-3-methylbutanoate <=> 3-Methyl-2-oxobutanoic acid + H2O (R04441, EC 4.2.1.9). Catalysed by dihydroxy-acid dehydratase: ilvD (OGR47_09240).
5) 3-Methyl-2-oxobutanoic acid <=> L-Valine. L-Valine + 2-Oxoglutarate <=> 3-Methyl-2-oxobutanoic acid + L-Glutamate (R01214, EC 2.6.1.42). Catalysed by branched-chain amino acid aminotransferase: OGR47_06465, OGR47_09920.
6) New starting compound: 2-Oxobutanoate => (S)-2-Aceto-2-hydroxybutanoate. Pyruvate + 2-Oxobutanoate <=> (S)-2-Aceto-2-hydroxybutanoate + CO2 (R08648, EC 2.2.1.6). Catalysed by acetolactate synthase I/II/III large subunit: OGR47_06470, OGR47_18150; acetolactate synthase I/III small subunit: ilvN.
7) (S)-2-Aceto-2-hydroxybutanoate <=> (R)-3-Hydroxy-3-methyl-2-oxopentanoate (R05069, EC 1.1.1.86). Catalysed by ketol-acid reductoisomerase: ilvC.
8) (R)-3-Hydroxy-3-methyl-2-oxopentanoate => (R)-2,3-Dihydroxy-3-methylpentanoate. (R)-2,3-Dihydroxy-3-methylpentanoate + NADP+ <=> (R)-3-Hydroxy-3-methyl-2-oxopentanoate + NADPH + H+ (R05068, EC 1.1.1.86). Catalysed by ketol-acid reductoisomerase: ilvC.
9) (R)-2,3-Dihydroxy-3-methylpentanoate => (S)-3-Methyl-2-oxopentanoic acid. (R)-2,3-Dihydroxy-3-methylpentanoate <=> (S)-3-Methyl-2-oxopentanoic acid + H2O (R05070, EC 4.2.1.9). Catalysed by dihydroxy-acid dehydratase: ilvD.
10) (S)-3-Methyl-2-oxopentanoic acid <=> L-Isoleucine. L-Isoleucine + 2-Oxoglutarate <=> (S)-3-Methyl-2-oxopentanoic acid + L-Glutamate (R02199, EC 2.6.1.42). Catalysed by branched-chain amino acid aminotransferase: OGR47_06465, OGR47_09920.

## Reaction sequence 2
1) Oxaloacetate + Acetyl-CoA => Citrate. Citrate + CoA <=> Acetyl-CoA + H2O + Oxaloacetate (R00351, EC 2.3.3.1). Catalysed by citrate synthase: OGR47_11060.
2) Citrate => Isocitrate. Citrate <=> cis-Aconitate + H2O (R01325, EC 4.2.1.3). Catalysed by aconitate hydratase A / 2-methylisocitrate dehydratase: acnA (OGR47_00220). Then: Isocitrate <=> cis-Aconitate + H2O (R01900, EC 4.2.1.3). Catalysed by aconitate hydratase A / 2-methylisocitrate dehydratase: acnA. Alternatively: Citrate <=> Isocitrate (R01324, EC 4.2.1.3). Catalysed by aconitate hydratase A / 2-methylisocitrate dehydratase: acnA.
3) Isocitrate => 2-Oxoglutarate. Isocitrate + NADP+ <=> Oxalosuccinate + NADPH + H+ (R01899, EC 1.1.1.42). Catalysed by isocitrate dehydrogenase: OGR47_06995. Then: Oxalosuccinate <=> 2-Oxoglutarate + CO2 (R00268, EC 1.1.1.42). Catalysed by isocitrate dehydrogenase: OGR47_06995. Alternatively: Isocitrate + NADP+ <=> 2-Oxoglutarate + CO2 + NADPH + H+ (R00267, EC 1.1.1.42). Catalysed by isocitrate dehydrogenase: OGR47_06995.

## Reaction sequence 3
1) L-Glutamate => N-Acetyl-L-glutamate. Acetyl-CoA + L-Glutamate <=> CoA + N-Acetyl-L-glutamate (R00259, EC 2.3.1.1). Catalysed by glutamate N-acetyltransferase / amino-acid N-acetyltransferase: argJ (OGR47_14585).
2) N-Acetyl-L-glutamate => N-Acetyl-L-glutamate 5-phosphate. ATP + N-Acetyl-L-glutamate <=> ADP + N-Acetyl-L-glutamate 5-phosphate (R02649, EC 2.7.2.8). Catalysed by acetylglutamate kinase: argB (OGR47_14250).
3) N-Acetyl-L-glutamate 5-phosphate => N-Acetyl-L-glutamate 5-semialdehyde. N-Acetyl-L-glutamate 5-semialdehyde + Orthophosphate + NADP+ <=> N-Acetyl-L-glutamate 5-phosphate + NADPH + H+ (R03443, EC 1.2.1.38). Catalysed by N-acetyl-gamma-glutamyl-phosphate reductase: argC (OGR47_07815).
4) N-Acetyl-L-glutamate 5-semialdehyde => N-Acetylornithine. N-Acetylornithine + 2-Oxoglutarate <=> N-Acetyl-L-glutamate 5-semialdehyde + L-Glutamate (R02283, EC 2.6.1.11). Catalysed by acetylornithine/N-succinyldiaminopimelate aminotransferase: OGR47_00745.
5) N-Acetylornithine => L-Ornithine. N-Acetylornithine + H2O <=> Acetate + L-Ornithine (R00669, EC 3.5.1.16). Catalysed by acetylornithine deacetylase: argE (OGR47_12985). Alternatively: N-Acetylornithine + L-Glutamate <=> L-Ornithine + N-Acetyl-L-glutamate (R02282, EC 2.3.1.35). Catalysed by glutamate N-acetyltransferase / amino-acid N-acetyltransferase: argJ.

## Reaction sequence 4
1) 3-Methyl-2-oxobutanoic acid + Acetyl-CoA => alpha-Isopropylmalate. alpha-Isopropylmalate + CoA <=> Acetyl-CoA + 3-Methyl-2-oxobutanoic acid + H2O (R01213, EC 2.3.3.13). Catalysed by 2-isopropylmalate synthase: cimA (OGR47_07050), OGR47_16035.
2) alpha-Isopropylmalate => (2R,3S)-3-Isopropylmalate. alpha-Isopropylmalate <=> 2-Isopropylmaleate + H2O (R03968, EC 4.2.1.33). Catalysed by 3-isopropylmalate/(R)-2-methylmalate dehydratase large subunit: leuC (OGR47_10820); 3-isopropylmalate/(R)-2-methylmalate dehydratase small subunit: leuD (OGR47_00085). Then: (2R,3S)-3-Isopropylmalate <=> 2-Isopropylmaleate + H2O (R04001, EC 4.2.1.33). Catalysed by 3-isopropylmalate/(R)-2-methylmalate dehydratase large subunit: leuC; 3-isopropylmalate/(R)-2-methylmalate dehydratase small subunit: leuD.
3) (2R,3S)-3-Isopropylmalate => 4-Methyl-2-oxopentanoate. (2R,3S)-3-Isopropylmalate + NAD+ <=> (2S)-2-Isopropyl-3-oxosuccinate + NADH + H+ (R04426, EC 1.1.1.85). Catalysed by 3-isopropylmalate dehydrogenase: leuB (OGR47_16160). Then: 4-Methyl-2-oxopentanoate + CO2 <=> (2S)-2-Isopropyl-3-oxosuccinate (R01652). Non-enzymatic.

## Reaction sequence 5 (genes listed for only part of it)
1) Pyruvate => (R)-2-Methylmalate. Reaction R07399.
2) (R)-2-Methylmalate => 2-Methylmaleate. (R)-2-Methylmalate <=> 2-Methylmaleate + H2O (R03896, EC 4.2.1.35). Catalysed by 3-isopropylmalate/(R)-2-methylmalate dehydratase large subunit: leuC; 3-isopropylmalate/(R)-2-methylmalate dehydratase small subunit: leuD.
3) 2-Methylmaleate => D-erythro-3-Methylmalate. 2-Methylmaleate + H2O <=> D-erythro-3-Methylmalate (R03898, EC 4.2.1.35). Catalysed by 3-isopropylmalate/(R)-2-methylmalate dehydratase large subunit: leuC; 3-isopropylmalate/(R)-2-methylmalate dehydratase small subunit: leuD.
4) D-erythro-3-Methylmalate => 2-Oxobutanoate. 2-Oxobutanoate + CO2 + NADH + H+ <=> D-erythro-3-Methylmalate + NAD+ (R00994, EC 1.1.1.85). Catalysed by 3-isopropylmalate dehydrogenase: leuB.

## Further reactions
* L-Aspartate => 4-Phospho-L-aspartate. ATP + L-Aspartate <=> ADP + 4-Phospho-L-aspartate (R00480, EC 2.7.2.4). Catalysed by aspartate kinase: OGR47_09145.
* 4-Phospho-L-aspartate => L-Aspartate 4-semialdehyde. L-Aspartate 4-semialdehyde + Orthophosphate + NADP+ <=> 4-Phospho-L-aspartate + NADPH + H+ (R02291, EC 1.2.1.11). Catalysed by aspartate-semialdehyde dehydrogenase: OGR47_08895.
* Links 2-Oxoglutarate + L-Phenylalanine and L-Glutamate + Phenylpyruvate. L-Phenylalanine + 2-Oxoglutarate <=> Phenylpyruvate + L-Glutamate (R00694, EC 2.6.1.1). Catalysed by aspartate aminotransferase: OGR47_08310.
* Links 2-Oxoglutarate + L-Tyrosine and L-Glutamate + 3-(4-Hydroxyphenyl)pyruvate. L-Tyrosine + 2-Oxoglutarate <=> 3-(4-Hydroxyphenyl)pyruvate + L-Glutamate (R00734, EC 2.6.1.1). Catalysed by aspartate aminotransferase: OGR47_08310.
* 2-Oxoglutarate => Succinyl-CoA. 2-Oxoglutarate + CoA + NAD+ <=> Succinyl-CoA + CO2 + NADH + H+ (R08549, EC 1.2.1.105). Catalysed by 2-oxoglutarate dehydrogenase E1 component: OGR47_16230; dihydrolipoyl dehydrogenase: lpdA (OGR47_05730), lpdA (OGR47_14750); 2-oxoglutarate dehydrogenase E2 component (dihydrolipoamide succinyltransferase): odhB (OGR47_16235).
* 2-Oxoadipate => Glutaryl-CoA. 2-Oxoadipate + CoA + NAD+ <=> Glutaryl-CoA + CO2 + NADH + H+ (R01933, EC 1.2.1.-). Catalysed by dihydrolipoyl dehydrogenase: lpdA; 2-oxoglutarate dehydrogenase E2 component (dihydrolipoamide succinyltransferase): odhB.
* Pyruvate => Acetyl-CoA. Pyruvate + CoA + NAD+ <=> Acetyl-CoA + CO2 + NADH + H+ (R00209, EC 1.2.1.104). Catalysed by pyruvate dehydrogenase E1 component subunit alpha: pdhA (OGR47_09515); pyruvate dehydrogenase E1 component subunit beta: OGR47_09520; dihydrolipoyl dehydrogenase: lpdA.
* 3-Methyl-2-oxobutanoic acid => 2-Methylpropanoyl-CoA. 3-Methyl-2-oxobutanoic acid + CoA + NAD+ <=> 2-Methylpropanoyl-CoA + CO2 + NADH + H+ (R01210, EC 1.2.1.25). Catalysed by 2-oxoisovalerate dehydrogenase E1 component subunit alpha: pdhA (OGR47_15675); 2-oxoisovalerate dehydrogenase E1 component subunit beta: OGR47_15680; dihydrolipoyl dehydrogenase: lpdA; 2-oxoisovalerate dehydrogenase E2 component (dihydrolipoyl transacylase): OGR47_15685.
* 2-Oxobutanoate <=> (S)-2-Aminobutanoate. (S)-2-Aminobutanoate + 2-Oxoglutarate <=> 2-Oxobutanoate + L-Glutamate (R10991, EC 2.6.1.42). Catalysed by branched-chain amino acid aminotransferase: OGR47_06465, OGR47_09920.
* (S)-3-Methyl-2-oxopentanoic acid => (S)-2-Methylbutanoyl-CoA. (S)-3-Methyl-2-oxopentanoic acid + CoA + NAD+ <=> (S)-2-Methylbutanoyl-CoA + CO2 + NADH + H+ (R03171, EC 1.2.1.25). Catalysed by 2-oxoisovalerate dehydrogenase E1 component subunit alpha: pdhA; 2-oxoisovalerate dehydrogenase E1 component subunit beta: OGR47_15680; dihydrolipoyl dehydrogenase: lpdA; 2-oxoisovalerate dehydrogenase E2 component (dihydrolipoyl transacylase): OGR47_15685.
* Oxaloacetate <=> L-Aspartate. L-Aspartate + 2-Oxoglutarate <=> Oxaloacetate + L-Glutamate (R00355, EC 2.6.1.1). Catalysed by aspartate aminotransferase: OGR47_08310.
* alpha-Isopropylmalate => (2R,3S)-3-Isopropylmalate. (2R,3S)-3-Isopropylmalate <=> alpha-Isopropylmalate (R10170, EC 4.2.1.33). Catalysed by 3-isopropylmalate/(R)-2-methylmalate dehydratase large subunit: leuC; 3-isopropylmalate/(R)-2-methylmalate dehydratase small subunit: leuD.
* (2R,3S)-3-Isopropylmalate => 4-Methyl-2-oxopentanoate. (2R,3S)-3-Isopropylmalate + NAD+ <=> 4-Methyl-2-oxopentanoate + CO2 + NADH + H+ (R10052, EC 1.1.1.85). Catalysed by 3-isopropylmalate dehydrogenase: leuB.
* 4-Methyl-2-oxopentanoate <=> L-Leucine. L-Leucine + 2-Oxoglutarate <=> 4-Methyl-2-oxopentanoate + L-Glutamate (R01090, EC 2.6.1.42). Catalysed by branched-chain amino acid aminotransferase: OGR47_06465, OGR47_09920.
* 4-Methyl-2-oxopentanoate => 3-Methylbutanoyl-CoA. 4-Methyl-2-oxopentanoate + CoA + NAD+ <=> 3-Methylbutanoyl-CoA + CO2 + NADH + H+ (R01651, EC 1.2.1.25). Catalysed by 2-oxoisovalerate dehydrogenase E1 component subunit alpha: pdhA; 2-oxoisovalerate dehydrogenase E1 component subunit beta: OGR47_15680; dihydrolipoyl dehydrogenase: lpdA; 2-oxoisovalerate dehydrogenase E2 component (dihydrolipoyl transacylase): OGR47_15685.
* L-Alanine <=> Pyruvate. L-Alanine + Glyoxylate <=> Pyruvate + Glycine (R00369, EC 2.6.1.44). Catalysed by alanine-glyoxylate transaminase / serine-glyoxylate transaminase / serine-pyruvate transaminase: OGR47_02485.
* 2-(2'-Methylthio)ethylmalic acid <=> 3-(2'-Methylthio)ethylmalic acid (R08620, EC 4.2.1.170). Catalysed by 3-isopropylmalate/(R)-2-methylmalate dehydratase large subunit: leuC.
* Links 2-Oxo-5-methylthiopentanoic acid and Homomethionine. 2-Oxo-5-methylthiopentanoic acid + L-Amino acid <=> Homomethionine + 2-Oxo acid (R08622, EC 2.6.1.-). Catalysed by branched-chain amino acid aminotransferase: OGR47_06465, OGR47_09920.
* 2-(3'-Methylthio)propylmalic acid <=> 3-(3'-Methylthio)propylmalic acid (R08624, EC 4.2.1.170). Catalysed by 3-isopropylmalate/(R)-2-methylmalate dehydratase large subunit: leuC.
* Links 2-Oxo-6-methylthiohexanoic acid and Dihomomethionine. 2-Oxo-6-methylthiohexanoic acid + L-Amino acid <=> Dihomomethionine + 2-Oxo acid (R08626, EC 2.6.1.-). Catalysed by branched-chain amino acid aminotransferase: OGR47_06465, OGR47_09920.
* 2-(4'-Methylthio)butylmalic acid <=> 3-(4'-Methylthio)butylmalic acid (R08628, EC 4.2.1.170). Catalysed by 3-isopropylmalate/(R)-2-methylmalate dehydratase large subunit: leuC.
* 2-(5'-Methylthio)pentylmalic acid <=> 3-(5'-Methylthio)pentylmalic acid (R08634, EC 4.2.1.170). Catalysed by 3-isopropylmalate/(R)-2-methylmalate dehydratase large subunit: leuC.
* 2-(6'-Methylthio)hexylmalic acid <=> 3-(6'-Methylthio)hexylmalic acid (R08641, EC 4.2.1.170). Catalysed by 3-isopropylmalate/(R)-2-methylmalate dehydratase large subunit: leuC.
* 2-(7'-Methylthio)heptylmalic acid <=> 3-(7'-Methylthio)heptylmalic acid (R08645, EC 4.2.1.170). Catalysed by 3-isopropylmalate/(R)-2-methylmalate dehydratase large subunit: leuC.

The pathway described above: 2-Oxocarboxylic acid metabolism - Methylocystis sp. MJC1
KEGG pathway memc01210
Class: Pathway map

2-Oxocarboxylic acids, also called 2-oxo acids and alpha-keto acids, are the most elementary set of metabolites that includes pyruvate (2-oxopropanoate), 2-oxobutanoate, oxaloacetate (2-oxosuccinate) and 2-oxoglutarate. This diagram illustrates the architecture of chain extension and modification reaction modules for 2-oxocarboxylic acids. The chain extension module RM001 is a tricarboxylic pathway where acetyl-CoA derived carbon is used to extend the chain length by one. The chain modification modules RM002 (including RM032) and RM033, together with a reductive amination step (RC00006 or RC00036), generate basic and branched-chain amino acids, respectively. The modification module RM030 is used in the biosynthesis of glucosinolates, a class of plant secondary metabolites, for conversion to oxime followed by addition of thio-glucose moiety. Furthermore, the chain extension from 2-oxoadipate to 2-oxosuberate is followed by coenzyme B biosynthesis in methonogenic archaea.

## Modules complete in this genome
* Valine/isoleucine biosynthesis, pyruvate => valine / 2-oxobutanoate => isoleucine (M00019)
* Ornithine biosynthesis, glutamate => ornithine (M00028)
* Citrate cycle, first carbon oxidation, oxaloacetate => 2-oxoglutarate (M00010)
* Citrate cycle, second carbon oxidation, 2-oxoglutarate => oxaloacetate (M00011)
* Leucine biosynthesis, 2-oxoisovalerate => 2-oxoisocaproate (M00432)
